997_or_mb1_mdr_rdr_dp_mb2_lib_bz_fix (JorgeAEP/JorgeEspejel_MasterThesis): Alternate Carbon and Nitrogen source, Dipeptide Metabolism
Organism: an organism or community that the file does not name
19 reactions and 4 genes.
The model file names no subsystems; reactions are grouped by the subsystem or pathway that their identifiers have in BiGG, VMH, KEGG or MetaCyc, so a group may be only a fragment of its pathway.

reaction | equation | compartment | EC | gene rule | PMID
1P2CBXLCYCL: 1 Pyrroline 2 carboxylate cyclation | 5-Amino-2-oxopentanoate <=> 1-Pyrroline-2-carboxylate + H2O + H+ | cytosol | - | none (spontaneous) | -
AMPTASEAH: Aminopeptidase  Ala His | L alaninylhistidine + H2O => L-Alanine + L-Histidine | cytosol | - | HOBPFJ_00696 or HOBPFJ_04843 | -
AMPTASEAL: Aminopeptidase  Ala Leu | L alaninylleucine + H2O => L-Alanine + L-Leucine | cytosol | - | HOBPFJ_00696 or HOBPFJ_04843 | -
LEULEULAPc: Hydrolysis of Leucylleucine in the small intestine for cellular uptake | H2O + Leucylleucine <=> 2 L-Leucine | cytosol | 3.4.13 | HOBPFJ_00696 or HOBPFJ_04843 | -
AMPTASEAT: Aminopeptidase  Ala Thr | L alaninylthreonine + H2O => L-Alanine + L-Threonine | cytosol | - | HOBPFJ_00696 or HOBPFJ_04843 | -
AMPTASEATRP: Aminopeptidase  Ala Trp | L alaninyltryptophan + H2O => L-Alanine + L-Tryptophan | cytosol | - | HOBPFJ_00696 or HOBPFJ_04843 | -
AMPTASEGGLN: Aminopeptidase  Gly Gln | L glycinylglutamine + H2O => L-Glutamine + Glycine | cytosol | - | HOBPFJ_00696 or HOBPFJ_04843 | -
AMPTASEGGLU: Aminopeptidase  Gly Glu | L glycinylglutamate + H2O => L-Glutamate + Glycine | cytosol | - | HOBPFJ_00696 or HOBPFJ_04843 | -
AMPTASEGM: Aminopeptidase  Gly Met | L Glycinylmethionine + H2O => Glycine + L-Methionine | cytosol | - | HOBPFJ_00696 or HOBPFJ_04843 | -
AMPTASEGS: Aminopeptidase  Gly Ser | L glycinylserine + H2O => Glycine + L-Serine | cytosol | - | HOBPFJ_00696 or HOBPFJ_04843 | -
AMPTASEHG: Aminopeptidase  His Gly | H2O + L histidinylglycine => Glycine + L-Histidine | cytosol | - | HOBPFJ_00696 or HOBPFJ_04843 | -
AMPTASEHH: Aminopeptidase  His His | H2O + L histidinylhistidine => 2 L-Histidine | cytosol | - | HOBPFJ_00696 or HOBPFJ_04843 | -
BALAMDAH: Beta Alaninamide amidohydrolase | Beta Alaninamide + H2O => Beta-Alanine + Ammonium | cytosol | - | HOBPFJ_01143 or HOBPFJ_04896 | -
DALAALAD: Beta alanine L alanine dipeptidase | Beta alanylL alanine + H2O => D-Alanine + L-Alanine | cytosol | - | HOBPFJ_01143 | -
DALADALAD: Beta alanine beta alanine dipeptidase | Beta alanyl beta alanine + H2O => 2 D-Alanine | cytosol | - | HOBPFJ_01143 | -
DALAGLYD: Beta alanine L glycine dipeptidase | Beta alanylL glycine + H2O => D-Alanine + Glycine | cytosol | - | HOBPFJ_01143 | -
DALALEUD: Beta alanine L leucine dipeptidase | Beta alanylL leucine + H2O => D-Alanine + L-Leucine | cytosol | - | HOBPFJ_01143 | -
GLYGLYCNc: Hydrolysis of glycylycine for uptake | Glycylglycine + H2O => 2 Glycine | cytosol | - | HOBPFJ_00696 or HOBPFJ_04843 | -
GLYPHEHYc: Hydrolysis of glycylphenylalanine | Glycylphenylalanine + H2O => Glycine + L-Phenylalanine | cytosol | 3.4.11.2 | HOBPFJ_00696 or HOBPFJ_04843 | -